SRR9274929.asm1 (Gibbons-Lab/2021_microbiome_course_data): Mannan Metabolism
Organism: an organism or community that the file does not name
4 reactions and 1 gene.
The model file names no subsystems; reactions are grouped by the subsystem or pathway that their identifiers have in BiGG, VMH, KEGG or MetaCyc, so a group may be only a fragment of its pathway.

- Galactomannan(n=4 repeat units mannose, alpha-1,4 man) + 3 H2O => D-Galactose + 3 D-Mannose in the cytosol. Hydrolysis of galactomannan, encoded by k141_1195_18.
- Galactomannan(n=6 repeat units mannose, alpha-1,4 man) + 5 H2O => 2 D-Galactose + 4 D-Mannose in the cytosol. Hydrolysis of galactomannan, encoded by k141_1195_18.
- H2O + Mannotriose (beta-1,4) => D-Mannose + Mannobiose (beta-1,4) in the cytosol. Mannase, no gene assigned.
- H2O + Mannobiose (beta-1,4) => 2 D-Mannose in the cytosol. Mannase, no gene assigned.